Organism: Bos taurus
Category: Metabolic

## Description
A triglyceride (TG, triacylglycerol, TAG, or triacylglyceride) is an ester derived from glycerol and three fatty acids. Triglycerides are the main constituents of body fat in humans and other animals, as well as vegetable fat. They are also present in the blood to enable the bidirectional transference of adipose fat and blood glucose from the liver, and are a major component of human skin oils (Wikipedia). De novo biosynthesis of triglycerides is also known as the phosphatidic acid pathway, and it is mainly associated with the liver and adipose tissue. All membrane-localized enzymes are coloured dark green in the image. First, dihydroxyacetone phosphate (or glycerone phosphate) from glycolysis is used by the cytosolic enzyme glycerol-3-phosphate dehydrogenase [NAD(+)] to synthesize sn-glycerol 3-phosphate. Second, the mitochondrial outer membrane enzyme glycerol-3-phosphate acyltransferase esterifies an acyl-group to the sn-1 position of sn-glycerol 3-phosphate to form 1-acyl-sn-glycerol 3-phosphate (lysophosphatidic acid or LPA). The next three steps are localized to the endoplasmic reticulum membrane. The enzyme 1-acyl-sn-glycerol-3-phosphate acyltransferase converts LPA into phosphatidic acid (1,2-diacyl-sn-glycerol 3-phosphate) by esterifying an acyl-group to the sn-2 position of the glycerol backbone. Next, magnesium-dependent phosphatidate phosphatase catalyzes the conversion of phosphatidic acid into diacylglycerol. Last, the enzyme diacylglycerol O-acyltransferase synthesizes triacylglycerol from diacylglycerol and a fatty acyl-CoA.

## Reactions and transport
1. NADH + Dihydroxyacetone phosphate + Hydrogen Ion => NAD + Glycerol 3-phosphate; catalyst: Glycerol-3-phosphate dehydrogenase [NAD(+)], cytoplasmic (GPD1)
2. Decanoyl-CoA + Glycerol 3-phosphate => Coenzyme A + LPA(10:0/0:0); catalyst: Dihydroxyacetone phosphate acyltransferase (GNPAT)
3. Transport: LPA(10:0/0:0) [Mitochondrial Outer Membrane] => LPA(10:0/0:0) [Endoplasmic Reticulum Membrane]
4. LPA(10:0/0:0) + Isotridecanoyl-CoA => Coenzyme A + PA(10:0/i-13:0); catalyst: 1-acyl-sn-glycerol-3-phosphate acyltransferase alpha (AGPAT1)
5. Water + PA(10:0/i-13:0) => DG(10:0/i-13:0/0:0) + Phosphate; catalyst: Lipin 1 (LPIN1)
6. DG(10:0/i-13:0/0:0) + Isoeicosanoyl-CoA => Coenzyme A + TG(10:0/i-13:0/i-20:0); catalyst: Diacylglycerol O-acyltransferase 1 (DGAT1)

## Linked pathways
Glycolysis via Dihydroxyacetone phosphate

## Proteins
Glycerol-3-phosphate dehydrogenase [NAD(+)], cytoplasmic (GPD1, Q5EA88); Dihydroxyacetone phosphate acyltransferase (GNPAT, A4IF87); Lipin 1 (LPIN1, E1BPE8); Diacylglycerol O-acyltransferase 1 (DGAT1, Q8MK44); 1-acyl-sn-glycerol-3-phosphate acyltransferase alpha (AGPAT1, Q95JH2)

## Metabolites
Coenzyme A; DG(10:0/i-13:0/0:0); Decanoyl-CoA; Dihydroxyacetone phosphate; Glycerol 3-phosphate; Hydrogen Ion; Isoeicosanoyl-CoA; Isotridecanoyl-CoA; LPA(10:0/0:0); NAD; NADH; PA(10:0/i-13:0); Phosphate; TG(10:0/i-13:0/i-20:0); Water

Pathway: De Novo Triacylglycerol Biosynthesis TG(10:0/i-13:0/i-20:0) (SMP0108860, PW109903)